Pantothenate and CoA biosynthesis in an organism or community that the file does not name
Subsystem of Tepidimicrobiaceae_MAG_08_testmultiplegenomes (TheMEMOLab/SalmonMicrobialGenomeAtlas_SMGA), a genome-scale metabolic model of an organism or community that the file does not name. It holds 9 reactions and 4 genes.
The model file names no subsystems; reactions are grouped by the subsystem or pathway that their identifiers have in BiGG, VMH, KEGG or MetaCyc, so a group may be only a fragment of its pathway.

- ATP + Pantetheine → H+ + ADP + Pantetheine 4'-phosphate in the cytosol. ATP pantothenate 4 phosphotransferase (EC 2.7.1.33, 2.7.1.34), encoded by Tepidimicrobiaceae_MAG_08__testmultiplegenomes.RAST.CDS.87.
- ATP + Pantetheine 4'-phosphate → Diphosphate + Dephospho-CoA in the cytosol. ATP pantetheine 4 phosphate adenylyltransferase (EC 2.7.7.3), encoded by Tepidimicrobiaceae_MAG_08__testmultiplegenomes.RAST.CDS.1315.
- ATP + Dephospho-CoA → H+ + ADP + CoA in the cytosol. ATP dephospho CoA 3 phosphotransferase (EC 2.7.1.24), encoded by Tepidimicrobiaceae_MAG_08__testmultiplegenomes.RAST.CDS.1720.
- ATP + N-[(R)-pantothenoyl]-L-cysteinate → H+ + ADP + N-((R)-4-Phosphopantothenoyl)-L-cysteine in the cytosol. ATP pantothenate 4 phosphotransferase (EC 2.7.1.33), encoded by Tepidimicrobiaceae_MAG_08__testmultiplegenomes.RAST.CDS.87.
- H+ + N-((R)-4-Phosphopantothenoyl)-L-cysteine → CO2 + Pantetheine 4'-phosphate in the cytosol. N R 4 Phosphopantothenoyl L cysteine carboxy lyase (EC 4.1.1.36), encoded by Tepidimicrobiaceae_MAG_08__testmultiplegenomes.RAST.CDS.438.
- CoA + Apoprotein → Adenosine 3',5'-bisphosphate + ACP in the cytosol. CoA apo acyl carrier protein pantetheinephosphotransferase (EC 2.7.8.-, 2.7.8.7), encoded by unknown gene.
- ATP + pnto_R → H+ + ADP + D-4'-Phosphopantothenate in the cytosol. ATP pantothenate 4 phosphotransferase (EC 2.7.1.33), encoded by Tepidimicrobiaceae_MAG_08__testmultiplegenomes.RAST.CDS.87.
- CTP + L-Cysteine + D-4'-Phosphopantothenate → 2 H+ + Diphosphate + CMP + N-((R)-4-Phosphopantothenoyl)-L-cysteine in the cytosol. 4 Phosphopantothenate L cysteine ligase (EC 6.3.2.5), encoded by Tepidimicrobiaceae_MAG_08__testmultiplegenomes.RAST.CDS.438.
- ATP + L-Cysteine + D-4'-Phosphopantothenate → 2 H+ + Diphosphate + AMP + N-((R)-4-Phosphopantothenoyl)-L-cysteine in the cytosol. 4 Phosphopantothenate L cysteine ligase (EC 6.3.2.5, 6.3.2.51), encoded by Tepidimicrobiaceae_MAG_08__testmultiplegenomes.RAST.CDS.438.

Genes: Tepidimicrobiaceae_MAG_08__testmultiplegenomes.RAST.CDS.1720, Tepidimicrobiaceae_MAG_08__testmultiplegenomes.RAST.CDS.87, Tepidimicrobiaceae_MAG_08__testmultiplegenomes.RAST.CDS.1315, Tepidimicrobiaceae_MAG_08__testmultiplegenomes.RAST.CDS.438